purine nucleobases degradation I (anaerobic) in an organism or community that the file does not name
Subsystem of output (mishakula-group/BioEMMA_article), a genome-scale metabolic model of an organism or community that the file does not name. It holds 8 reactions and 9 genes.

1. ATP:acetate phosphotransferase, EC 2.7.2.15, 2.7.2.1
   ATP + Acetate ⇌ ADP + Acetylphosphate  (cytosol)
   Genes: GJPNBCKF_01022 or GJPNBCKF_01925

2. Guanine aminohydrolase, EC 3.5.4.3
   H2O + H+ + Guanine → NH3 + XAN  (cytosol)
   Genes: GJPNBCKF_02350

3. hypoxanthine:NAD+ oxidoreductase, EC 1.17.1.4, 1.1.1.204
   H2O + NAD + HYXN ⇌ H+ + NADH + XAN  (cytosol)
   Genes: (GJPNBCKF_02333 or GJPNBCKF_02348 or GJPNBCKF_04206) and GJPNBCKF_02335

4. 5-Formiminotetrahydrofolate ammonia-lyase (cyclizing), EC 4.3.1.4
   2 H+ + 5-Formiminotetrahydrofolate → NH3 + 5-10-Methenyltetrahydrofolate  (cytosol)

5. 5,10-Methenyltetrahydrofolate 5-hydrolase(decyclizing), EC 3.5.4.9
   H2O + 5-10-Methenyltetrahydrofolate ⇌ H+ + 10-Formyltetrahydrofolate  (cytosol)
   Genes: GJPNBCKF_03843

6. 10-Formyltetrahydrofolate amidohydrolase, EC 3.5.1.10
   H2O + 10-Formyltetrahydrofolate → H+ + Formate + Tetrahydrofolate  (cytosol)
   Genes: GJPNBCKF_01510

7. 5-Formiminotetrahydrofolate:glycine N-formiminotransferase, EC 2.1.2.4
   Glycine + 5-Formiminotetrahydrofolate ⇌ Tetrahydrofolate + Formiminoglycine  (cytosol)

8. 4-aminoimidazole aminohydrolase, EC 3.5.4.8
   H2O + Aminoimidazole ⇌ H+ + NH3 + Imidazolone  (cytosol)